AGORA2 Enterococcus faecium TX0133B: Propanoate metabolism
Organism: Enterococcus faecium TX0133B
9 reactions and 15 genes.

1. 2-Hydroxybutyrate:NAD+ Oxidoreductase (2HBO), EC 1.1.1.27
   2-Hydroxybutyrate + Nicotinamide adenine dinucleotide <=> 2-Oxobutanoate + proton + Nicotinamide adenine dinucleotide - reduced  (cytosol)
   Genes: E6A31_RS06465 [WP_002289717.1] or HMPREF9526_RS03635 or HMPREF9526_RS07290 or E6A31_RS12500 [WP_002287399.1]

2. 2-Oxobutanoate formate lyase (OBTFL), EC 2.3.1.54
   2-Oxobutanoate + Coenzyme A => Formate + Propanoyl-CoA  (cytosol)
   Genes: HMPREF9526_RS02265

3. Phosphate acetyltransferase (PTA2), EC 2.3.1.8
   hydrogenphosphate + Propanoyl-CoA => Coenzyme A + Propanoyl phosphate  (cytosol)
   Genes: pta [WP_002287068.1] or HMPREF9526_RS12260

4. Propionate kinase (PPAKr), EC 2.7.2.1
   ADP + Propanoyl phosphate <=> ATP + Propionate  (cytosol)
   Genes: HMPREF9526_RS02835 or E6A31_RS11830 [WP_002286171.1]

5. S 2 Methyl 3 oxopropanoyl CoA pyruvate carboxyltransferase (PYRCT)
   (S)-methylmalonyl-CoA(5-) + Pyruvate <=> Oxaloacetate + Propanoyl-CoA  (cytosol)
   Genes: E6A31_RS06345 [WP_002288872.1] or HMPREF9526_RS03130

6. Malonyl CoA pyruvate carboxytransferase (MALCOAPYRCT)
   Malonyl-CoA + Pyruvate <=> Acetyl-CoA + Oxaloacetate  (cytosol)
   Genes: HMPREF9526_RS03130 or E6A31_RS06345 [WP_002288872.1]

7. Acetoacetyl Coenzyme A:Acetate Coa-Transferase (AACOAT), EC 6.2.1.16
   Acetoacetate + ATP + Coenzyme A => Acetoacetyl-CoA + AMP + Diphosphate  (cytosol)
   Genes: unknown gene and HMPREF9526_RS08795

8. ATP:branched-chain-fatty-acid 1-phosphotransferase (BFAPT)
   ATP + proton + Isobutyrate, 2-Methylpropanoate <=> 2-Methylpropanoyl phosphate + ADP  (cytosol)
   Genes: WP_002301228.1

9. 3-Oxopropanoate:NADP+ oxidoreductase (decarboxylating, CoA-acetylating) (MMSAD5)
   Coenzyme A + 3-oxopropanoate + Nicotinamide adenine dinucleotide phosphate <=> proton + Malonyl-CoA + Nicotinamide adenine dinucleotide phosphate - reduced  (cytosol)
   Genes: HMPREF9526_RS03380 or E6A31_RS02070 [WP_002286873.1]